bin35.mdl (vicru93/Community-scale-metabolic-modelling-in-AD): Fatty acid biosynthesis
Organism: an organism or community that the file does not name
9 reactions and 7 genes.
The model file names no subsystems; reactions are grouped by the subsystem or pathway that their identifiers have in BiGG, VMH, KEGG or MetaCyc, so a group may be only a fragment of its pathway.

- ATP + H2CO3 + Holo-[carboxylase] => ADP + Phosphate + H+ + Carboxybiotin-carboxyl-carrier protein in the cytosol. biotin-carboxyl-carrier-protein:carbon-dioxide ligase (ADP-forming) (EC 6.3.4.14), encoded by bin35.fa_assembly.RAST.CDS.478.
- ATP + CoA + hexadecenoate => PPi + AMP + Hexadecenoyl-CoA in the cytosol. fatty-acid--CoA ligase (hexadecenoate), peroxisomal, encoded by bin35.fa_assembly.RAST.CDS.600_mRNA and bin35.fa_assembly.RAST.CDS.585_mRNA and bin35.fa_assembly.RAST.CDS.585 and bin35.fa_assembly.RAST.CDS.600.
- ATP + CoA + Palmitate => PPi + AMP + H+ + Palmitoyl-CoA in the cytosol. Palmitate:CoA ligase (AMP-forming) (EC 6.2.1.3), encoded by bin35.fa_assembly.RAST.CDS.600_mRNA and bin35.fa_assembly.RAST.CDS.585_mRNA and bin35.fa_assembly.RAST.CDS.585 and bin35.fa_assembly.RAST.CDS.600.
- ATP + Acetyl-CoA + H2CO3 => ADP + Phosphate + H+ + Malonyl-CoA in the cytosol. Acetyl-CoA:carbon-dioxide ligase (ADP-forming) (EC 6.4.1.2), no gene assigned.
- H+ + Malonyl-CoA + ACP <=> CoA + Malonyl-acyl-carrierprotein- in the cytosol. Malonyl-CoA:[acyl-carrier-protein] S-malonyltransferase (EC 2.3.1.39, 2.3.1.86, 2.3.1.85), encoded by bin35.fa_assembly.RAST.CDS.1626_mRNA and bin35.fa_assembly.RAST.CDS.1626.
- 2 NADPH + 2 H+ + Decanoyl-ACP + Malonyl-acyl-carrierprotein- => H2O + 2 NADP + CO2 + Dodecanoyl-ACP + ACP in the cytosol. fatty-acyl-ACP synthase (n-C12:0ACP), mitochondrial, no gene assigned.
- Acetyl-CoA + ACP <=> CoA + Acetyl-ACP in the cytosol. acetyl-CoA:[acyl-carrier-protein] S-acetyltransferase (EC 2.3.1.86, 2.3.1.180, 2.3.1.38, 2.3.1.179, 2.3.1.85), encoded by bin35.fa_assembly.RAST.CDS.1626_mRNA and bin35.fa_assembly.RAST.CDS.1626.
- 6 NADPH + 6 H+ + 3 Malonyl-acyl-carrierprotein- + Acetyl-ACP => 3 H2O + 6 NADP + 3 CO2 + Octanoyl-ACP + 3 ACP in the cytosol. fatty acyl-ACP synthase (n-C8:0ACP), mitochondrial, lumped reaction, no gene assigned.
- Octanoyl-ACP + 2 NADPH + 2 H+ + Malonyl-acyl-carrierprotein- => H2O + 2 NADP + CO2 + Decanoyl-ACP + ACP in the cytosol. fatty-acyl-ACP synthase (n-C10:0ACP), mitochondrial, no gene assigned.

Genes: bin35.fa_assembly.RAST.CDS.478, bin35.fa_assembly.RAST.CDS.1626_mRNA, bin35.fa_assembly.RAST.CDS.1626, bin35.fa_assembly.RAST.CDS.600_mRNA, bin35.fa_assembly.RAST.CDS.585_mRNA, bin35.fa_assembly.RAST.CDS.585, bin35.fa_assembly.RAST.CDS.600